Path2Models BMID000000140765: Glycolysis / Gluconeogenesis
Organism: Agrobacterium tumefaciens (strain C58 / ATCC 33970)
37 reactions and 45 genes.
The model assigns no subsystems; reactions are grouped by the KEGG pathway of their KEGG reaction, so a group may be only a fragment of its pathway. Arrows are two-way because the pipeline did not curate directions.

1. D-fructose-1,6-bisphosphate D-glyceraldehyde-3-phosphate-lyase (glycerone-phosphate-forming) (MNXR2184_i), EC 4.1.2.13
   D-fructofuranose 1,6-bisphosphate(4-) <-> D-glyceraldehyde 3-phosphate + glycerone phosphate  (intracellular)
   Genes: ATU_RS17375 [Atu3740]

2. D-glyceraldehyde-3-phosphate:NAD+ oxidoreductase (phosphorylating) (MNXR2549_i), EC 1.2.1.12, 1.2.1.13, 1.2.1.59
   H(+) + NADH(2-) + 3-phosphonato-D-glyceroyl phosphate(4-) <-> D-glyceraldehyde 3-phosphate + NAD(+) + phosphate  (intracellular)
   Genes: gap [Atu3737]

3. D-glyceraldehyde-3-phosphate aldose-ketose-isomerase (MNXR5115_i), EC 5.3.1.1
   glycerone phosphate <-> D-glyceraldehyde 3-phosphate  (intracellular)
   Genes: tpiA [Atu1620]

4. D-glyceraldehyde-3-phosphate:NADP+ oxidoreductase (phosphorylating) (MNXR2550_i), EC 1.2.1.13, 1.2.1.59
   H(+) + 3-phosphonato-D-glyceroyl phosphate(4-) + NADPH <-> NADP(+) + D-glyceraldehyde 3-phosphate + phosphate  (intracellular)
   Genes: gap [Atu3737]

5. Ethanol:NADP+ oxidoreductase (MNXR649_i), EC 1.1.1.1, 1.1.1.184, 1.1.1.191, 1.1.1.2, 1.1.1.21, 1.1.1.215, 1.1.1.263, 1.1.1.265, 1.1.1.283, 1.1.1.71, 1.1.1.72, 1.1.1.79, 1.1.1.91
   H(+) + NADPH + acetaldehyde <-> ethanol + NADP(+)  (intracellular)
   Genes: ATU_RS09875 [Atu2022] or adhP [Atu0626] or ATU_RS07835 [Atu1595] or ATU_RS08185 [Atu1670] or ATU_RS10500 [Atu2151] or ATU_RS20075 [Atu4289] or ATU_RS25055 [Atu5240]

6. ethanol:NAD+ oxidoreductase (MNXR648_i), EC 1.1.1.1, 1.1.1.6, 1.1.1.71, 1.1.1.78
   H(+) + NADH(2-) + acetaldehyde <-> ethanol + NAD(+)  (intracellular)
   Genes: adhP [Atu0626] or ATU_RS07835 [Atu1595] or ATU_RS08185 [Atu1670] or ATU_RS10500 [Atu2151] or ATU_RS20075 [Atu4289] or ATU_RS25055 [Atu5240] or ATU_RS09875 [Atu2022]

7. ethanol:cytochrome c oxidoreductase (MNXR59803_i), EC 1.1.2.8
   2 H(+) + 2 ferrocytochrome c + acetaldehyde <-> 2 ferricytochrome c + ethanol  (intracellular)
   Genes: adhP [Atu0626] or ATU_RS07835 [Atu1595] or ATU_RS08185 [Atu1670] or ATU_RS09875 [Atu2022] or ATU_RS10500 [Atu2151] or ATU_RS20075 [Atu4289] or ATU_RS25055 [Atu5240]

8. ethanol:cytochrome c oxidoreductase (MNXR61040_i), EC 1.1.2.7
   2 H(+) + 2 a reduced cytochrome cL + acetaldehyde <-> ethanol + 2 Cytochrome cL  (intracellular)
   Genes: adhP [Atu0626] or ATU_RS07835 [Atu1595] or ATU_RS08185 [Atu1670] or ATU_RS09875 [Atu2022] or ATU_RS10500 [Atu2151] or ATU_RS20075 [Atu4289] or ATU_RS25055 [Atu5240]

9. Acetaldehyde:NAD+ oxidoreductase (MNXR657_i), EC 1.17.1.4, 1.2.1.18, 1.2.1.19, 1.2.1.21, 1.2.1.22, 1.2.1.24, 1.2.1.28, 1.2.1.3, 1.2.1.31, 1.2.1.32, 1.2.1.36, 1.2.1.39, 1.2.1.41, 1.2.1.46, 1.2.1.47, 1.2.1.48, 1.2.1.5, 1.2.1.69, 1.2.1.8, 1.5.1.12
   H2O + acetaldehyde + NAD(+) <-> 2 H(+) + NADH(2-) + acetate  (intracellular)
   Genes: ATU_RS15740 [Atu3401] or ATU_RS18410 [Atu3950] or amaB [Atu4153] or ATU_RS19830 [Atu4241] or ATU_RS22775 [Atu4849] or ATU_RS24995 [Atu5228]

10. Acetate:CoA ligase (AMP-forming) (MNXR453_i), EC 6.2.1.1
   diphosphate(3-) + AMP + acetyl-CoA(4-) <-> CoA + acetate + ATP  (intracellular)
   Genes: acs [Atu2745]

11. Acetaldehyde:NADP+ oxidoreductase (MNXR658_i), EC 1.2.1.3, 1.2.1.4, 1.2.1.5
   H2O + NADP(+) + acetaldehyde <-> 2 H(+) + acetate + NADPH  (intracellular)
   Genes: ATU_RS15740 [Atu3401] or ATU_RS18410 [Atu3950] or amaB [Atu4153] or ATU_RS19830 [Atu4241] or ATU_RS22775 [Atu4849] or ATU_RS24995 [Atu5228]

12. Acetate:CoA ligase (ADP-forming) (MNXR9724_i), EC 6.2.1.13
   CoA + acetate + ATP <-> acetyl-CoA(4-) + ADP + phosphate  (intracellular)
   Genes: acs [Atu2745]

13. acetyl-CoA:enzyme N6-(dihydrolipoyl)lysine S-acetyltransferase (MNXR15075_i), EC 2.3.1.12
   dihydrolipoylprotein + acetyl-CoA(4-) <-> CoA + [Dihydrolipoyllysine-residue acetyltransferase] S-acetyldihydrolipoyllysine  (intracellular)
   Genes: ATU_RS07060 [Atu1432] or pdhA [Atu1429] or ATU_RS07050 [Atu1430] or lpdA [Atu1434] or lpdA [Atu2632]

14. R03270 (MNXR59470_i), EC 1.2.4.1
   H(+) + [Dihydrolipoyllysine-residue acetyltransferase] S-acetyldihydrolipoyllysine + Thiamine diphosphate <-> 2-Hydroxyethyl-ThPP + Enzyme N6-(lipoyl)lysine  (intracellular)
   Genes: pdhA [Atu1429] or ATU_RS07050 [Atu1430] or ATU_RS07060 [Atu1432] or lpdA [Atu1434] or lpdA [Atu2632]

15. pyruvate:thiamin diphosphate acetaldehydetransferase (decarboxylating) (MNXR59103_i), EC 1.2.4.1, 2.2.1.6, 4.1.1.1
   H(+) + H(+) + pyruvate + Thiamine diphosphate <-> CO(2) + 2-Hydroxyethyl-ThPP  (intracellular)
   Genes: pdhA [Atu1429] or ATU_RS07050 [Atu1430] or ilvN [Atu2035] or ATU_RS09945 [Atu2036] or ATU_RS10390 [Atu2128] or ATU_RS24540 [Atu5123] or ATU_RS07060 [Atu1432] or lpdA [Atu1434] or lpdA [Atu2632]

16. ATP:oxaloacetate carboxy-lyase (transphosphorylating;phosphoenolpyruvate-forming) (MNXR4383_i), EC 4.1.1.49
   CO(2) + ADP + phosphoenolpyruvate <-> ATP + oxaloacetate  (intracellular)
   Genes: ATU_RS00170 [Atu0035]

17. GTP:oxaloacetate carboxy-lyase (adding GTP;phosphoenolpyruvate-forming) (MNXR55831_i), EC 4.1.1.32
   H(+) + oxaloacetate + GTP <-> CO(2) + GDP(2-) + phosphoenolpyruvate  (intracellular)
   Genes: ATU_RS00170 [Atu0035]

18. pyruvate:ferredoxin 2-oxidoreductase (CoA-acetylating) (MNXR56605_i), EC 1.2.7.-, 1.2.7.1
   H(+) + CO(2) + reduced ferredoxin + acetyl-CoA(4-) <-> CoA + oxidized ferredoxin + pyruvate  (intracellular)
   Genes: pdhA [Atu1429] or ATU_RS07050 [Atu1430] or ATU_RS07060 [Atu1432] or lpdA [Atu1434] or lpdA [Atu2632]

19. ATP:pyruvate 2-O-phosphotransferase (MNXR4545_i), EC 2.7.1.40
   pyruvate + ATP <-> H(+) + ADP + phosphoenolpyruvate  (intracellular)
   Genes: pyk [Atu3762] or ndk [Atu1122]

20. 2-phospho-D-glycerate hydro-lyase (phosphoenolpyruvate-forming) (MNXR1898_i), EC 4.2.1.11
   H2O + phosphoenolpyruvate <-> 2-phospho-D-glycerate  (intracellular)
   Genes: eno [Atu1426]

21. 2-Phospho-D-glycerate 2,3-phosphomutase (MNXR4195_i), EC 5.4.2.1, 5.4.2.4
   3-phospho-D-glycerate <-> 2-phospho-D-glycerate  (intracellular)
   Genes: ATU_RS03730 [Atu0756] or Atu3017 or gpmI [Atu3469]

22. ITP:oxaloacetate carboxy-lyase (adding ITP; phosphoenolpyruvate-forming) (MNXR57656_i), EC 4.1.1.32, 4.1.1.49
   H(+) + CO(2) + phosphoenolpyruvate + IDP <-> ITP(3-) + oxaloacetate  (intracellular)
   Genes: ATU_RS00170 [Atu0035]

23. (S)-Lactate:NAD+ oxidoreductase (MNXR3215_i), EC 1.1.1.27
   H(+) + NADH(2-) + pyruvate <-> (S)-lactate + NAD(+)  (intracellular)
   Genes: ATU_RS11315 [Atu2318] or ATU_RS18015 [Atu3871]

24. enzyme N6-(dihydrolipoyl)lysine:NAD+ oxidoreductase (MNXR60456_i), EC 1.8.1.4
   H(+) + NADH(2-) + Enzyme N6-(lipoyl)lysine <-> dihydrolipoylprotein + NAD(+)  (intracellular)
   Genes: lpdA [Atu1434] or lpdA [Atu2632] or odhB [Atu2635] or ATU_RS12830 [Atu2636] or ATU_RS16070 [Atu3471] or ATU_RS16075 [Atu3472] or ATU_RS16080 [Atu3473] or pdhA [Atu1429] or ATU_RS07050 [Atu1430] or ATU_RS07060 [Atu1432]

25. alpha-D-Glucose 6-phosphate ketol-isomerase (MNXR35757_i), EC 5.3.1.9
   beta-D-fructofuranose 6-phosphate(2-) <-> alpha-D-glucose 6-phosphate(2-)  (intracellular)
   Genes: pgi [Atu0404]

26. alpha-D-Glucose 1-phosphate 1,6-phosphomutase (MNXR34277_i), EC 5.4.2.10, 5.4.2.2, 5.4.2.5, 5.4.2.6, 5.4.2.8
   alpha-D-glucose 6-phosphate(2-) <-> alpha-D-glucose 1-phosphate(2-)  (intracellular)
   Genes: ATU_RS19035 [Atu4074]

27. alpha-D-Glucose 6-phosphate ketol-isomerase (MNXR6501_i), EC 5.1.3.15, 5.3.1.9
   alpha-D-glucose 6-phosphate(2-) <-> beta-D-glucose 6-phosphate(2-)  (intracellular)
   Genes: pgi [Atu0404]

28. D-glucose-6-phosphate aldose-ketose-isomerase (MNXR31472_i), EC 5.3.1.9
   beta-D-fructofuranose 6-phosphate(2-) <-> beta-D-glucose 6-phosphate(2-)  (intracellular)
   Genes: pgi [Atu0404]

29. ATP:beta-D-glucose 6-phosphotransferase (MNXR5673_i), EC 2.7.1.1, 2.7.1.2
   H(+) + beta-D-glucose 6-phosphate(2-) + ADP <-> beta-D-glucose + ATP  (intracellular)
   Genes: ATU_RS00880 [Atu0184] or ATU_RS22715 [Atu4836]

30. D-glucose 1-epimerase (MNXR6549_i), EC 5.1.3.3
   beta-D-glucose <-> alpha-D-glucose  (intracellular)
   Genes: ATU_RS13240 [Atu2719]

31. ATP:alpha-D-glucose 6-phosphotransferase (MNXR14890_i), EC 2.7.1.1, 2.7.1.2
   H(+) + alpha-D-glucose 6-phosphate(2-) + ADP <-> ATP + alpha-D-glucose  (intracellular)
   Genes: ATU_RS00880 [Atu0184] or ATU_RS22715 [Atu4836]

32. Polyphosphate:D-glucose 6-phosphotransferase (MNXR14977_i), EC 2.7.1.63
   an oligophosphate + alpha-D-glucose <-> an oligophosphate + alpha-D-glucose 6-phosphate(2-)  (intracellular)
   Genes: ATU_RS22715 [Atu4836] or ATU_RS00880 [Atu0184]

33. Polyphosphate:D-glucose 6-phosphotransferase (MNXR14975_i), EC 2.7.1.63
   beta-D-glucose + an oligophosphate <-> an oligophosphate + beta-D-glucose 6-phosphate(2-)  (intracellular)
   Genes: ATU_RS22715 [Atu4836] or ATU_RS00880 [Atu0184]

34. ADP:D-glucose 6-phosphotransferase (MNXR18585_i), EC 2.7.1.147
   H(+) + AMP + beta-D-glucose 6-phosphate(2-) <-> beta-D-glucose + ADP  (intracellular)
   Genes: ATU_RS00880 [Atu0184] or ATU_RS22715 [Atu4836]

35. alpha-D-Glucose 6-phosphate phosphohydrolase (MNXR14892_i), EC 3.1.3.9
   H2O + alpha-D-glucose 6-phosphate(2-) <-> phosphate + alpha-D-glucose  (intracellular)
   Genes: ATU_RS00880 [Atu0184] or ATU_RS22715 [Atu4836]

36. ADP:D-glucose 6-phosphotransferase (MNXR18584_i), EC 2.7.1.147
   H(+) + AMP + alpha-D-glucose 6-phosphate(2-) <-> ADP + alpha-D-glucose  (intracellular)
   Genes: ATU_RS00880 [Atu0184] or ATU_RS22715 [Atu4836]

37. ATP:3-phospho-D-glycerate 1-phosphotransferase (MNXR4189_i), EC 2.7.2.3
   3-phosphonato-D-glyceroyl phosphate(4-) + ADP <-> 3-phospho-D-glycerate + ATP  (intracellular)
   Genes: ATU_RS17370 [Atu3739]